One subsystem of Achromobacter xylosoxidans GCA_900475575.1 (cristalzucsd/Achromobacter_xylosoxidans), a genome-scale metabolic model of Achromobacter xylosoxidans: 9 reactions and 8 genes.
The model file names no subsystems; reactions are grouped by the subsystem or pathway that their identifiers have in BiGG, VMH, KEGG or MetaCyc, so a group may be only a fragment of its pathway.

1. Alanine racemase, EC 5.1.1.1
   L-Alanine ⇌ D-Alanine  (cytoplasm)
   Genes: G_SQG70292__46__1 or G_SQG75918__46__1

2. D-Amino acid dehydrogenase, EC 1.4.99.1
   H2O + D-Alanine + FAD → FADH2 + Ammonium + Pyruvate  (cytoplasm)
   Genes: G_SQG72143__46__1

3. L-alanine transaminase, EC 2.6.1.2
   2-Oxoglutarate + L-Alanine ⇌ L-Glutamate + Pyruvate  (cytoplasm)
   Genes: G_SQG71336__46__1

4. Aspartate transaminase, EC 2.6.1.1
   2-Oxoglutarate + L-Aspartate ⇌ L-Glutamate + Oxaloacetate  (cytoplasm)
   Genes: G_SQG75549__46__1 or G_SQG75549__46__1

5. L-asparaginase, EC 3.5.1.38, 3.5.5.4, 3.5.1.1
   H2O + L-Asparagine → Ammonium + L-Aspartate  (periplasm)
   Genes: G_SQG78258__46__1

6. Asparagine synthetase, EC 6.3.1.1, 6.3.5.4
   L-Aspartate + Ammonium + ATP → H+ + Diphosphate + AMP + L-Asparagine  (cytoplasm)
   Genes: G_SQG77478__46__1

7. L-asparaginase, EC 3.5.1.38, 3.5.5.4, 3.5.1.1
   H2O + L-Asparagine → L-Aspartate + Ammonium  (cytoplasm)
   Genes: G_SQG78258__46__1

8. Asparagine synthase (glutamine-hydrolysing), EC 6.3.5.4
   L-Aspartate + ATP + L-Glutamine + H2O → H+ + Diphosphate + L-Glutamate + AMP + L-Asparagine  (cytoplasm)
   Genes: G_SQG77478__46__1

9. L-aspartase, EC 4.3.1.1
   L-Aspartate → Ammonium + Fumarate  (cytoplasm)
   Genes: G_SQG70498__46__1

Genes: G_SQG70292__46__1, G_SQG75918__46__1, G_SQG71336__46__1, G_SQG75549__46__1, G_SQG72143__46__1, G_SQG77478__46__1, G_SQG70498__46__1, G_SQG78258__46__1

Subsystem: Alanine and Aspartate Metabolism